# Sulfur cycle - Ectopseudomonas hydrolytica
KEGG pathway phf01320
Organism: Ectopseudomonas hydrolytica (Prokaryotes > Bacteria > other Gammaproteobacteria > Ectopseudomonas)
Genes are placed on KEGG's reference pathway by orthology. The organism may not use every step.
Only part of this genome's gene assignments is listed here.
Class: Pathway map

Assimilatory sulfate reduction, sulfate => H2S (module M00176, complete in this genome)
Step 1: Sulfate => Adenylyl sulfate. ATP + Sulfate <=> Diphosphate + Adenylyl sulfate (R00529, EC 2.7.7.4). Catalysed by bifunctional enzyme CysN/CysC: cysN (NLY38_04510); sulfate adenylyltransferase subunit 2: cysD (NLY38_04505).
Step 2: Adenylyl sulfate => 3'-Phosphoadenylyl sulfate. ATP + Adenylyl sulfate <=> ADP + 3'-Phosphoadenylyl sulfate (R00509, EC 2.7.1.25). Catalysed by bifunctional enzyme CysN/CysC: cysN.
Step 3: 3'-Phosphoadenylyl sulfate => Sulfite. Reaction R02021.
Step 4: Sulfite => Hydrogen sulfide. Reaction R00858 or R00859.

Further reactions
  Hydrogen sulfide => L-Cysteine. O-Acetyl-L-serine + Hydrogen sulfide <=> L-Cysteine + Acetate (R00897, EC 2.5.1.47). Catalysed by cysteine synthase: cysK (NLY38_16010).

Modules complete in this genome
  Cysteine biosynthesis, serine => cysteine (M00021)
  Assimilatory sulfate reduction, sulfate => H2S (M00176)
